One subsystem of 119856.8 (emmamglass/Bacterial_Pathogens_GENRE_Database), a genome-scale metabolic model of Francisella tularensis subsp. tularensis: 7 reactions and 9 genes.
The model file names no subsystems; reactions are grouped by the subsystem or pathway that their identifiers have in BiGG, VMH, KEGG or MetaCyc, so a group may be only a fragment of its pathway.
Gene identifiers with a prefix, such as ftd:AS84_110, appear to be sequence matches in KEGG and can belong to other species.

1. Biotin:CoA ligase (AMP-forming), EC 6.2.1.11, 6.3.4.10, 6.3.4.11
   BIOT + ATP -> Biotinyl-5-AMP + PPi  (cytosol)
   Genes: ftd:AS84_110 or ftd:AS84_1728

2. Biotinyl-5'-AMP:apo-[carboxylase] ligase (AMP-forming), EC 6.3.4.10, 6.3.4.11, 6.3.4.15
   Apo-[carboxylase] + Biotinyl-5-AMP <-> AMP + 2 H+ + Holo-[carboxylase]  (cytosol)
   Genes: ftd:AS84_110 or ftd:AS84_1728

3. S-Adenosyl-L-Methionine:Malonyl-Coa O-Methyltransferase, EC 2.1.1.197
   S-Adenosyl-L-methionine + Malonyl-CoA <-> Malonyl-CoA methyl ester + S-Adenosyl-homocysteine  (cytosol)
   Genes: ftd:AS84_1727 or ftd:AS84_247

4. Pimelyl-[Acyl-Carrier Protein] Methyl Ester Hydrolase, EC 3.1.1.85
   O-[S-(6-methoxycarbonylhexanoyl)pantetheine-4'-phosphoryl]-L-serine(1-) residue + H2O <-> 7-Hydroxy-7-oxoheptanoyl-[acyl-carrier protein] + Methanol  (cytosol)
   Genes: ftd:AS84_1722

5. 6-Carboxyhexanoyl-Coa:L-Alanine C-Carboxyhexanoyltransferase (Decarboxylating), EC 2.3.1.47
   Pimeloyl-CoA + L-Alanine + H+ <-> 8-Amino-7-oxononanoate + CoA + CO2  (cytosol)
   Genes: ftd:AS84_1726 or ptt:VY86_14285

6. 7,8-diaminonanoate transaminase, EC 2.6.1.62
   8-Amino-7-oxononanoate + S-Adenosyl-L-methionine <-> S-Adenosyl-4-methylthio-2-oxobutanoate + 7-8-Diaminononanoate  (cytosol)
   Genes: ftd:AS84_1724

7. 7,8-Diaminononanoate:carbon-dioxide cyclo-ligase, EC 6.3.3.3
   7-8-Diaminononanoate + ATP + CO2 -> Dethiobiotin + ADP + Phosphate + 3 H+  (cytosol)
   Genes: sgl:SG1466

Genes: ftd:AS84_110, ftd:AS84_1728, ftd:AS84_1727, ftd:AS84_247, ftd:AS84_1722, sgl:SG1466, ftd:AS84_1724, ftd:AS84_1726, ptt:VY86_14285

Subsystem: Biotin metabolism